A KEGG organism pathway
Organism: Helicobacter pylori Puno135 (Prokaryotes > Bacteria > Campylobacterota > Helicobacter)
The steps and any description are KEGG's general ones. This genome's genes are matched to them by orthology.

Reactions:
D-Glucose 1-phosphate => UDP-glucose. UTP + D-Glucose 1-phosphate <=> Diphosphate + UDP-glucose (R00289, EC 2.7.7.9). Catalysed by UTP--glucose-1-phosphate uridylyltransferase: HPPN135_03190.
D-Glucose 1-phosphate <=> D-Glucose 6-phosphate (R08639, EC 5.4.2.2). Catalysed by phosphomannomutase / phosphoglucomutase: HPPN135_06550.
D-Glucose => D-Glucose 6-phosphate. ATP + D-Glucose <=> ADP + D-Glucose 6-phosphate (R00299, EC 2.7.1.2). Catalysed by glucokinase: glk (HPPN135_05630).
D-Glucose 6-phosphate <=> D-Fructose 6-phosphate (R00771, EC 5.3.1.9). Catalysed by glucose-6-phosphate isomerase: pgi (HPPN135_05975).

The pathway described above: Starch and sucrose metabolism - Helicobacter pylori Puno135
KEGG pathway heu00500
Class: Metabolism > Carbohydrate metabolism
